Methionine Metabolism in an organism or community that the file does not name
Subsystem of YH_bin_26_pep (JianfengLiu1/Biohydrogen_GEMs_iMeta), a genome-scale metabolic model of an organism or community that the file does not name. It holds 17 reactions and 11 genes.
The model file names no subsystems; reactions are grouped by the subsystem or pathway that their identifiers have in BiGG, VMH, KEGG or MetaCyc, so a group may be only a fragment of its pathway.

- Acetyl-CoA + L-Homoserine → O Acetyl L homoserine + CoA in the cytosol. Homoserine O trans acetylase (EC 2.3.1.31), encoded by YH_bin_26_GM001253 or YH_bin_26_GM001340 or (YH_bin_26_GM001253 and YH_bin_26_GM001254). Rhea 13701, 13702; KEGG R01776; MetaNetX MNXR100736.
- O Acetyl L homoserine + Hydrogen sulfide → Acetate + H+ + L-Homocysteine in the cytosol. O acetylhomoserine  thiol  lyase (EC 2.5.1.49), encoded by YH_bin_26_GM000268 or YH_bin_26_GM001340. Rhea 27822, 27823; KEGG R01287; MetaNetX MNXR95631.
- O Acetyl L homoserine + L-Cysteine ⇌ Acetate + L-Cystathionine + H+ in the cytosol. Metb1 (rev) (EC 2.5.1.48), encoded by YH_bin_26_GM000268. Rhea 30931, 30932; KEGG R03217; MetaNetX MNXR95637.
- L-Cystathionine + H2O → 2-Oxobutanoate + L-Cysteine + Ammonium in the cytosol. Cystathionine g lyase (EC 4.4.1.1), encoded by YH_bin_26_GM000268. Rhea 14005, 14006; KEGG R01001; MetaNetX MNXR97012.
- L-Cysteine + O-Succinyl-L-homoserine → L-Cystathionine + H+ + Succinate in the cytosol. O-succinylhomoserine lyase (L-cysteine) (EC 2.5.1.48), encoded by YH_bin_26_GM000268 or YH_bin_26_GM001340. Rhea 20397, 20398; KEGG R03260; MetaNetX MNXR104380.
- L-Cystathionine + H2O → L-Homocysteine + Ammonium + Pyruvate in the cytosol. Cystathionine b-lyase (EC 4.4.1.8), encoded by YH_bin_26_GM000268 or YH_bin_26_GM001744. Rhea 13965, 13966; KEGG R01286; MetaNetX MNXR96469.
- S-Adenosyl-L-methionine + L-Homocysteine → S-Adenosyl-L-homocysteine + H+ + L-Methionine in the cytosol. Homocysteine S-methyltransferase (EC 2.1.1.10), encoded by YH_bin_26_GM001229 or YH_bin_26_GM002453. Rhea 21820, 21821; KEGG R00650; MetaNetX MNXR100577.
- ATP + H2O + L-Methionine → S-Adenosyl-L-methionine + Phosphate + Diphosphate in the cytosol. Methionine adenosyltransferase (EC 2.5.1.6), encoded by YH_bin_26_GM001788. Rhea 21080, 21081; KEGG R00177; MetaNetX MNXR101407.
- H2O + L-Methionine → 2-Oxobutanoate + Methanethiol + Ammonium in the cytosol. Methionine g lyase (EC 4.4.1.11), encoded by YH_bin_26_GM000268. Rhea 23800, 23801; KEGG R00654; MetaNetX MNXR101474.
- Hydrogen peroxide + L-Methionine → H2O + L-Methionine Sulfoxide in the cytosol. Methionine oxidation (spontaneous), spontaneous (no gene). MetaNetX MNXR101479.
- L-Methionine Sulfoxide + Reduced thioredoxin → H2O + L-Methionine + Oxidized thioredoxin in the cytosol. L-methionine-S-oxide reductase (EC 1.8.4.13, 1.8.4.14), encoded by YH_bin_26_GM002318. KEGG R02025; MetaNetX MNXR101484.
- Hydrogen peroxide + L-Methionine → H2O + L-methionine-R-sulfoxide in the cytosol. Methionine oxidation 2 (spontaneous), spontaneous (no gene). MetaNetX MNXR138590.
- L-methionine-R-sulfoxide + Reduced thioredoxin → H2O + L-Methionine + Oxidized thioredoxin in the cytosol. L-methionine-R-sulfoxide reductase (EC 1.8.4.14), encoded by YH_bin_26_GM002318. KEGG R07608; MetaNetX MNXR138594.
- L-Homocysteine + 5 Methyltetrahydropteroyltri L glutamate C25H36N8O12 ⇌ Tetrahydropteroyltri L glutamate C24H34N8O12 + L-Methionine in the cytosol. MS_1, encoded by YH_bin_26_GM001418.
- 5-Methyltetrahydrofolate + L-Homocysteine → H+ + L-Methionine + 5,6,7,8-Tetrahydrofolate in the cytosol. Methionine synthase (EC 2.1.1.13), encoded by YH_bin_26_GM001057 or YH_bin_26_GM001229. Rhea 11172, 11173; KEGG R00946; MetaNetX MNXR101481.
- Hydrogen sulfide + O-Succinyl-L-homoserine ⇌ H+ + L-Homocysteine + Succinate in the cytosol. O-succinylhomoserine lyase (H2S) (EC 2.5.1.-, 2.5.1.48), encoded by YH_bin_26_GM000268 or YH_bin_26_GM001340. Rhea 27826, 27827; KEGG R01288; MetaNetX MNXR104382.
- H2O + O-Succinyl-L-homoserine → 2-Oxobutanoate + H+ + Ammonium + Succinate in the cytosol. O succinylhomoserine lyase  elimination   reversible (EC 2.5.1.48, 4.2.99.9), encoded by YH_bin_26_GM000268. KEGG R00999; MetaNetX MNXR104384.